Inositol phosphate metabolism - Streptococcus parasanguinis FW213
KEGG pathway scf00562
Organism: Streptococcus parasanguinis FW213 (Prokaryotes > Bacteria > Bacilli > Streptococcus)
The steps and any description are KEGG's general ones. This genome's genes are matched to them by orthology.
Class: Metabolism > Carbohydrate metabolism

[Reactions]
* 1D-myo-Inositol 3-phosphate => myo-Inositol. 1D-myo-Inositol 3-phosphate + H2O <=> myo-Inositol + Orthophosphate (R01187, EC 3.1.3.25). Catalysed by myo-inositol-1(or 4)-monophosphatase: suhB (Spaf_0798).
* Inositol 1-phosphate => myo-Inositol. Inositol 1-phosphate + H2O <=> myo-Inositol + Orthophosphate (R01185, EC 3.1.3.25). Catalysed by myo-inositol-1(or 4)-monophosphatase: suhB.
* Glycerone phosphate => D-Glyceraldehyde 3-phosphate. D-Glyceraldehyde 3-phosphate <=> Glycerone phosphate (R01015, EC 5.3.1.1). Catalysed by triosephosphate isomerase (TIM): tpiA (Spaf_1438).
* myo-Inositol 4-phosphate => myo-Inositol. myo-Inositol 4-phosphate + H2O <=> myo-Inositol + Orthophosphate (R01186, EC 3.1.3.25). Catalysed by myo-inositol-1(or 4)-monophosphatase: suhB.
